Model Exported from COBRA Toolbox (LucianaMartins26/DielModels): Valine, leucine and isoleucine degradation
Organism: an organism or community that the file does not name
27 reactions and 51 genes.
The model file names no subsystems; reactions are grouped by the subsystem or pathway that their identifiers have in BiGG, VMH, KEGG or MetaCyc, so a group may be only a fragment of its pathway.

- 2_Oxoglutarate + L_Leucine ⇌ L_Glutamate + 4_Methyl_2_oxopentanoate in the cytosol. L-Leucine:2-oxoglutarate aminotransferase, encoded by 102594516 and 102603093 and 102585781 and 102602757 and 102577883 and 102577847 and 102591763.
- Thiamin diphosphate + 4_Methyl_2_oxopentanoate ⇌ CO2 + 3_Methyl_1_hydroxybutyl_ThPP in the cytosol. rxn07432, encoded by (102580777 and 102601702 and 102587414 and 102587744 and 102581690 and 102582020) or 102584009.
- Enzyme N6_(lipoyl)lysine + 3_Methyl_1_hydroxybutyl_ThPP ⇌ Thiamin diphosphate + [Dihydrolipoyllysine_residue (2_methylpropanoyl)transferase] S_(3_methylbutanoyl)dihydrolipoyllysine in the cytosol. rxn07433, encoded by (102580777 and 102601702 and 102587414 and 102587744 and 102581690 and 102582020) or 102584009.
- Thiamin diphosphate + 3_Methyl_2_oxobutanoic acid ⇌ CO2 + 2_Methyl_1_hydroxypropyl_ThPP in the cytosol. rxn07430, encoded by (102580777 and 102601702 and 102587414 and 102587744 and 102581690 and 102582020) or 102584009.
- Enzyme N6_(lipoyl)lysine + 2_Methyl_1_hydroxypropyl_ThPP ⇌ Thiamin diphosphate + [Dihydrolipoyllysine_residue (2_methylpropanoyl)transferase] S_(2_methylpropanoyl)dihydrolipoyllysine in the cytosol. rxn07431, encoded by (102580777 and 102601702 and 102587414 and 102587744 and 102581690 and 102582020) or 102584009.
- Thiamin diphosphate + (S)_3_Methyl_2_oxopentanoic acid ⇌ CO2 + 2_Methyl_1_hydroxybutyl_ThPP in the cytosol. rxn07434, encoded by (102580777 and 102601702 and 102587414 and 102587744 and 102581690 and 102582020) or 102584009.
- Enzyme N6_(lipoyl)lysine + 2_Methyl_1_hydroxybutyl_ThPP ⇌ Thiamin diphosphate + [Dihydrolipoyllysine_residue (2_methylpropanoyl)transferase] S_(2_methylbutanoyl)dihydrolipoyllysine in the cytosol. rxn07435, encoded by (102580777 and 102601702 and 102587414 and 102587744 and 102581690 and 102582020) or 102584009.
- Enzyme N6_(dihydrolipoyl)lysine + (S)_2_Methylbutanoyl_CoA ⇌ CoA + [Dihydrolipoyllysine_residue (2_methylpropanoyl)transferase] S_(2_methylbutanoyl)dihydrolipoyllysine in the cytosol. (S)-2-methylbutanoyl-CoA:enzyme N6-(dihydrolipoyl)lysine, encoded by 102589176.
- Enzyme N6_(dihydrolipoyl)lysine + 2_Methylpropanoyl_CoA ⇌ CoA + [Dihydrolipoyllysine_residue (2_methylpropanoyl)transferase] S_(2_methylpropanoyl)dihydrolipoyllysine in the cytosol. 2-methylpropanoyl-CoA:enzyme N6-(dihydrolipoyl)lysine, encoded by 102589176.
- Enzyme N6_(dihydrolipoyl)lysine + 3_Methylbutanoyl_CoA ⇌ CoA + [Dihydrolipoyllysine_residue (2_methylpropanoyl)transferase] S_(3_methylbutanoyl)dihydrolipoyllysine in the cytosol. 3-methylbutanoyl-CoA:enzyme N6-(dihydrolipoyl)lysine, encoded by 102589176.
- 2_Oxoglutarate + L_Valine ⇌ L_Glutamate + 3_Methyl_2_oxobutanoic acid in the cytosol. L-Valine:2-oxoglutarate aminotransferase, encoded by 102594516 and 102603093 and 102585781 and 102602757 and 102577883 and 102577847 and 102591763.
- 2_Oxoglutarate + L_Isoleucine ⇌ L_Glutamate + (S)_3_Methyl_2_oxopentanoic acid in the cytosol. L-Isoleucine:2-oxoglutarate aminotransferase, encoded by 102594516 and 102603093 and 102585781 and 102602757 and 102577883 and 102577847 and 102591763.
- (S)_3_Hydroxy_3_methylglutaryl_CoA ⇌ H2O + 3_Methylglutaconyl_CoA in the cytosol. (S)-3-Hydroxy-3-methylglutaryl-CoA hydro-lyase, encoded by 102597786.
- an oxidized electron carrier + 2_Methylpropanoyl_CoA ⇌ Reduced acceptor + 2_Methylprop_2_enoyl_CoA in the cytosol. 2-methylpropanoyl-CoA:(acceptor) 2,3-oxidoreductase, encoded by 102592751 and 102587144.
- H2O + 2_Methylprop_2_enoyl_CoA ⇌ (S)_3_Hydroxyisobutyryl_CoA in the cytosol. (S)-3-Hydroxyisobutyryl-CoA hydro-lyase, no gene assigned.
- H2O + (S)_3_Hydroxyisobutyryl_CoA ⇌ CoA + (S)_3_Hydroxyisobutyrate in the cytosol. (S)-3-Hydroxyisobutyryl-CoA hydrolase, encoded by 102588578 and 102588338 and 102580445 and 102597660 and 102594320 and 102587693 and 102598643 and 102591947 and 102602750 and 102592236 and 102586275 and 102587372 and 102606353 and 102594263 and 102579872.
- NAD+ + (S)_3_Hydroxyisobutyrate ⇌ NADH + H+ + (S)_Methylmalonate semialdehyde in the cytosol. 3-Hydroxy-2-methylpropanoate:NAD+ oxidoreductase, encoded by 102599107.
- NAD+ + CoA + (S)_Methylmalonate semialdehyde → NADH + H+ + CO2 + Propanoyl_CoA in the cytosol. (S)-Methylmalonate semialdehyde:NAD+ oxidoreductase (CoA-propanoylating), encoded by 102600700 and 102584416.
- Propanoyl_CoA + Acetyl_CoA ⇌ CoA + 2_Methylacetoacetyl_CoA in the cytosol. Propanoyl-CoA:acetyl-CoA C-acyltransferase, encoded by 102578706 and 102589894.
- NAD+ + (2S,3S)_3_Hydroxy_2_methylbutanoyl_CoA ⇌ NADH + H+ + 2_Methylacetoacetyl_CoA in the cytosol. (2S,3S)-3-hydroxy-2-methylbutanoyl-CoA:NAD+ oxidoreductase, no gene assigned.
- ATP + HCO3 + Propanoyl_CoA → ADP + Orthophosphate + (S)_Methylmalonyl_CoA in the cytosol. Propanoyl-CoA:carbon-dioxide ligase (ADP-forming), no gene assigned.
- H2O + NAD+ + (S)_Methylmalonate semialdehyde → NADH + H+ + Methylmalonate in the cytosol. (S)-Methylmalonate semialdehyde:NAD+ oxidoreductase, encoded by (102591315 and 102591095 and 102587253 and 102601322 and 102588058 and 102597448 and 102594797 and 102596127) or 102598345.
- an oxidized electron carrier + (S)_2_Methylbutanoyl_CoA ⇌ Reduced acceptor + 2_Methylbut_2_enoyl_CoA in the cytosol. 2-Methylbutanoyl-CoA:(acceptor) oxidoreductase, encoded by 102592751 and 102587144.
- (2S,3S)_3_Hydroxy_2_methylbutanoyl_CoA ⇌ H2O + 2_Methylbut_2_enoyl_CoA in the cytosol. (2S,3S)-3-Hydroxy-2-methylbutanoyl-CoA hydro-liase, no gene assigned.
- FAD + 3_Methylbutanoyl_CoA ⇌ FADH2 + 3_Methylcrotonyl_CoA in the cytosol. 3-Methylbutanoyl-CoA:(acceptor) 2,3-oxidoreductase, encoded by (102592751 and 102587144) or (102589539 and 102601763).
- 3_Hydroxyisovaleryl_CoA ⇌ H2O + 3_Methylcrotonyl_CoA in the cytosol. 3-Hydroxyisopentyl-CoA hydro-lyase, no gene assigned.
- ATP + HCO3 + 3_Methylcrotonyl_CoA → ADP + Orthophosphate + 3_Methylglutaconyl_CoA in the cytosol. 3-Methylcrotonoyl-CoA:carbon-dioxide ligase (ADP-forming), encoded by 102596438 or 102589983.

Genes: 102578706, 102589894, 102594516, 102603093, 102585781, 102602757, 102577883, 102577847, 102591763, 102597786, 102592751, 102587144, 102589176, 102589539, 102601763, 102596438, 102589983, 102588578, 102588338, 102580445, 102597660, 102594320, 102587693, 102598643, 102591947, 102602750, 102592236, 102586275, 102587372, 102606353, 102594263, 102579872, 102599107, 102580777, 102601702, 102587414, 102587744, 102581690, 102582020, 102584009, 102600700, 102584416, 102591315, 102591095, 102587253, 102601322, 102588058, 102597448, 102594797, 102596127, 102598345